Phenylalanine metabolism in Gardnerella vaginalis
Subsystem of 2702.157 (emmamglass/Gardnerella_Pangenome), a genome-scale metabolic model of Gardnerella vaginalis. It holds 6 reactions and 11 genes.
The model file names no subsystems; reactions are grouped by the subsystem or pathway that their identifiers have in BiGG, VMH, KEGG or MetaCyc, so a group may be only a fragment of its pathway.
Gene identifiers with a prefix, such as gva:HMPREF0424_1220, appear to be sequence matches in KEGG and can belong to other species.

1. Phenylalanine Transaminase, EC 2.6.1.1, 2.6.1.5, 2.6.1.57
   Phenylpyruvate + L-Glutamate ⇌ L-Phenylalanine + 2-Oxoglutarate  (cytosol)
   Genes: gva:HMPREF0424_1220 or gva:HMPREF0424_0235

2. Acetaldehyde Dehydrogenase (Acetylating), EC 1.2.1.10
   Acetaldehyde + NAD + CoA ⇌ NADH + Acetyl-CoA + H+  (cytosol)
   Genes: gva:HMPREF0424_0254

3. 2-phenylacetamide amidohydrolase, EC 3.5.1.4
   2-Phenylacetamide + H2O + H+ ⇌ NH3 + PACT  (cytosol)
   Genes: vei:Veis_0353 or lagg:B0E33_10030

4. Phenylacetate-Coa Ligase, EC 6.2.1.30
   PACT + ATP + CoA → Phenylacetyl-CoA + PPi + AMP + 2 H+  (cytosol)
   Genes: dov:DSCO28_35770 or dalk:DSCA_28400 or dwd:DSCW_47150 or dba:Dbac_1405

5. N-Benzoylglycine amidohydrolase, EC 3.5.1.32
   Hippurate + H2O ⇌ Glycine + Benzoate  (cytosol)
   Genes: bstg:WT74_21855

6. Phenylpyruvate keto-enol-isomerase, EC 5.3.2.1
   Phenylpyruvate ⇌ enol-Phenylpyruvate  (cytosol)
   Genes: tee:Tel_09965

Genes: dov:DSCO28_35770, dalk:DSCA_28400, dwd:DSCW_47150, dba:Dbac_1405, gva:HMPREF0424_1220, gva:HMPREF0424_0235, gva:HMPREF0424_0254, vei:Veis_0353, lagg:B0E33_10030, bstg:WT74_21855, tee:Tel_09965